L-lysine degradation V in an organism or community that the file does not name
Subsystem of C_scindens_ATCC35704 (cumbof/muODE), a genome-scale metabolic model of an organism or community that the file does not name. It holds 9 reactions and 4 genes.

reaction | equation | compartment | EC | gene rule | PMID
rxn00417_c0: glutamine racemase | L-Glutamine ⇌ D-Glutamine | cytosol | 5.1.1.10, 5.1.1.12 | CP036170_1_2872 or CP036170_1_3216 | -
rxn00425_c0: serine racemase | L-Serine ⇌ D-Serine | cytosol | 5.1.1.10, 5.1.1.12 | CP036170_1_2872 or CP036170_1_3216 | -
rxn00472_c0: ornithine racemase | Ornithine ⇌ D-Ornithine | cytosol | 5.1.1.10, 5.1.1.12 | CP036170_1_2872 or CP036170_1_3216 | -
rxn00652_c0: 2-Amino-3-mercaptopropionic acid racemase | L-Cysteine ⇌ D-Cysteine | cytosol | 5.1.1.10, 5.1.1.12 | CP036170_1_2872 or CP036170_1_3216 | -
rxn02224_c0: L-2-Aminoadipate-6-semialdehyde:NAD(P)+ 6-oxidoreductase | PPi + alpha-Aminoadipoyl-C6-AMP → ATP + L-2-Aminoadipate | cytosol | 1.2.1.31 | CP036170_1_3216 | -
rxn01423_c0: L-2-Aminoadipate:2-oxoglutarate aminotransferase | 2-Oxoglutarate + L-2-Aminoadipate ⇌ L-Glutamate + 2-Oxoadipate | cytosol | 2.6.1.39 | CP036170_1_3108 or CP036170_1_887 | -
rxn02226_c0: L-2-Aminoadipate-6-semialdehyde:NAD+ 6-oxidoreductase | H2O + NAD + 2-Aminoadipate 6-semialdehyde ⇌ 2 H+ + NADH + L-2-Aminoadipate | cytosol | 1.2.1.31 | CP036170_1_3216 | -
rxn02227_c0: L-2-Aminoadipate-6-semialdehyde:NADP+ 6-oxidoreductase | H2O + NADP + 2-Aminoadipate 6-semialdehyde ⇌ 2 H+ + NADPH + L-2-Aminoadipate | cytosol | 1.2.1.31 | CP036170_1_3216 | -
rxn05955_c0: amino-acid racemase | L-Amino acid ⇌ D-Amino acid | cytosol | 5.1.1.10, 5.1.1.12 | CP036170_1_2872 or CP036170_1_3216 | -

Genes: CP036170_1_2872, CP036170_1_3216, CP036170_1_3108, CP036170_1_887